bin6_SPAdes_re-assembly_contigs.fa_assembly.RAST.mdl (vicru93/Community-scale-metabolic-modelling-in-AD): Alanine, aspartate and glutamate metabolism
Organism: an organism or community that the file does not name
15 reactions and 35 genes.
The model file names no subsystems; reactions are grouped by the subsystem or pathway that their identifiers have in BiGG, VMH, KEGG or MetaCyc, so a group may be only a fragment of its pathway.

- H2O + 2 ATP + CO2 + NH3 => 2 ADP + Phosphate + 3 H+ + Carbamoylphosphate in the cytosol. Carbon-dioxide:ammonia ligase (ADP-forming,carbamate-phosphorylating) (EC 6.3.4.16), encoded by bin6_SPAdes_re-assembly_contigs.fa_assembly.RAST.CDS.106 and bin6_SPAdes_re-assembly_contigs.fa_assembly.RAST.CDS.106_mRNA.
- H2O + NAD + L-Alanine <=> NADH + NH3 + Pyruvate + H+ in the cytosol. L-Alanine:NAD+ oxidoreductase (deaminating) (EC 1.4.1.1), encoded by bin6_SPAdes_re-assembly_contigs.fa_assembly.RAST.CDS.2463_mRNA and bin6_SPAdes_re-assembly_contigs.fa_assembly.RAST.CDS.2463.
- 2-Oxoglutarate + L-Alanine <=> Pyruvate + L-Glutamate in the cytosol. L-Alanine:2-oxoglutarate aminotransferase (EC 2.6.1.2), encoded by bin6_SPAdes_re-assembly_contigs.fa_assembly.RAST.CDS.1800 and bin6_SPAdes_re-assembly_contigs.fa_assembly.RAST.CDS.1800_mRNA.
- L-Glutamine + D-fructose-6-phosphate <=> L-Glutamate + D-Glucosamine phosphate in the cytosol. L-glutamine:D-fructose-6-phosphate isomerase (deaminating) (EC 2.6.1.16), encoded by bin6_SPAdes_re-assembly_contigs.fa_assembly.RAST.CDS.3170 and bin6_SPAdes_re-assembly_contigs.fa_assembly.RAST.CDS.3170_mRNA.
- ATP + NH3 + L-Glutamate => ADP + Phosphate + L-Glutamine + H+ in the cytosol. L-Glutamate:ammonia ligase (ADP-forming) (EC 6.3.1.2), encoded by bin6_SPAdes_re-assembly_contigs.fa_assembly.RAST.CDS.928_mRNA and bin6_SPAdes_re-assembly_contigs.fa_assembly.RAST.CDS.928.
- H2O + ATP + L-Aspartate + L-Glutamine => PPi + AMP + L-Glutamate + 2 H+ + L-Asparagine in the cytosol. L-aspartate:L-glutamine amido-ligase (AMP-forming) (EC 6.3.5.4), encoded by bin6_SPAdes_re-assembly_contigs.fa_assembly.RAST.CDS.2124 and bin6_SPAdes_re-assembly_contigs.fa_assembly.RAST.CDS.452_mRNA and bin6_SPAdes_re-assembly_contigs.fa_assembly.RAST.CDS.1306 and bin6_SPAdes_re-assembly_contigs.fa_assembly.RAST.CDS.452 and bin6_SPAdes_re-assembly_contigs.fa_assembly.RAST.CDS.2124_mRNA and bin6_SPAdes_re-assembly_contigs.fa_assembly.RAST.CDS.1306_mRNA.
- H2O + NADP + L-Glutamate <=> NADPH + NH3 + 2-Oxoglutarate + H+ in the cytosol. L-Glutamate:NADP+ oxidoreductase (deaminating) (EC 1.4.1.4, 1.4.1.3), encoded by (bin6_SPAdes_re-assembly_contigs.fa_assembly.RAST.CDS.3376 and bin6_SPAdes_re-assembly_contigs.fa_assembly.RAST.CDS.3376_mRNA) or (bin6_SPAdes_re-assembly_contigs.fa_assembly.RAST.CDS.2592 and bin6_SPAdes_re-assembly_contigs.fa_assembly.RAST.CDS.2592_mRNA).
- 2-Oxoglutarate + L-Aspartate <=> L-Glutamate + Oxaloacetate in the cytosol. L-Aspartate:2-oxoglutarate aminotransferase (EC 2.6.1.1), encoded by bin6_SPAdes_re-assembly_contigs.fa_assembly.RAST.CDS.233_mRNA and bin6_SPAdes_re-assembly_contigs.fa_assembly.RAST.CDS.213_mRNA and bin6_SPAdes_re-assembly_contigs.fa_assembly.RAST.CDS.3427_mRNA and bin6_SPAdes_re-assembly_contigs.fa_assembly.RAST.CDS.233 and bin6_SPAdes_re-assembly_contigs.fa_assembly.RAST.CDS.213 and bin6_SPAdes_re-assembly_contigs.fa_assembly.RAST.CDS.3427.
- NADP + 2 L-Glutamate <=> NADPH + 2-Oxoglutarate + L-Glutamine + H+ in the cytosol. L-Glutamate:NADP+ oxidoreductase (transaminating) (EC 1.4.1.13), encoded by bin6_SPAdes_re-assembly_contigs.fa_assembly.RAST.CDS.2592 and bin6_SPAdes_re-assembly_contigs.fa_assembly.RAST.CDS.2592_mRNA.
- H2O + L-Glutamine => NH3 + L-Glutamate in the cytosol. L-Glutamine amidohydrolase (EC 3.5.1.2, 3.5.1.38, 6.3.5.5, 6.3.5.4), encoded by bin6_SPAdes_re-assembly_contigs.fa_assembly.RAST.CDS.3315.
- 2 H2O + NADP + 1-Pyrroline-5-carboxylate <=> NADPH + L-Glutamate + H+ in the cytosol. (S)-1-pyrroline-5-carboxylate:NADP+ oxidoreductase (EC 1.5.1.12), encoded by bin6_SPAdes_re-assembly_contigs.fa_assembly.RAST.CDS.2840 and bin6_SPAdes_re-assembly_contigs.fa_assembly.RAST.CDS.1813.
- H2O + L-Asparagine => NH3 + L-Aspartate in the cytosol. L-Asparagine amidohydrolase (EC 3.5.1.38, 3.5.1.1), encoded by bin6_SPAdes_re-assembly_contigs.fa_assembly.RAST.CDS.322_mRNA and bin6_SPAdes_re-assembly_contigs.fa_assembly.RAST.CDS.322.
- H2O + O2 + L-Aspartate => NH3 + H2O2 + Oxaloacetate in the cytosol. L-Aspartic acid:oxygen oxidoreductase (deaminating) (EC 1.4.3.2, 1.4.3.16), encoded by bin6_SPAdes_re-assembly_contigs.fa_assembly.RAST.CDS.1669_mRNA and bin6_SPAdes_re-assembly_contigs.fa_assembly.RAST.CDS.1669.
- L-Aspartate <=> D-Aspartate in the cytosol. aspartate racemase (EC 5.1.1.13), encoded by bin6_SPAdes_re-assembly_contigs.fa_assembly.RAST.CDS.3556_mRNA and bin6_SPAdes_re-assembly_contigs.fa_assembly.RAST.CDS.3556.
- L-Alanine + Glyoxalate => Pyruvate + Glycine in the cytosol. L-Alanine:glyoxylate aminotransferase (EC 2.6.1.44), no gene assigned.